One subsystem of Path2Models BMID000000142587, a genome-scale metabolic model of Francisella cf. novicida (strain 3523): 1 reaction and 1 gene.
The model assigns no subsystems; reactions are grouped by the KEGG pathway of their KEGG reaction, so a group may be only a fragment of its pathway. Arrows are two-way because the pipeline did not curate directions.

reaction | equation | compartment | EC | gene rule | PMID
(S)-3-Hydroxybutanoyl-CoA:NADP+ oxidoreductase | H(+) + acetoacetyl-CoA(4-) + NADPH <=> (S)-3-hydroxybutanoyl-CoA(4-) + NADP(+) | intracellular | 1.1.1.157, 1.1.1.35 | FN3523_1504 | -

Subsystem: Benzoate degradation